One subsystem of Gut microbiome atlas model msp_0416, a genome-scale metabolic model of [Bacteroides] sp. CAG:709 (metagenomic species pangenome msp_0416): 3 reactions.
The model file names no subsystems; reactions are grouped by the subsystem or pathway that their identifiers have in BiGG, VMH, KEGG or MetaCyc, so a group may be only a fragment of its pathway.

reaction | equation | compartment | EC | gene rule | PMID
Glutathione: 5-HPETE oxidoreductase | 2 GSH + 5(S)-HPETE → H2O + Oxidized glutathione + 5-HETE | cytosol | 1.11.1.9 | - | -
Glutathione: 15-HPETE oxidoreductase | 2 GSH + 15(S)-HPETE → H2O + Oxidized glutathione + 15(S)-HETE | cytosol | 1.11.1.9 | - | -
(5-Glutamyl)-peptide:amino-acid 5-glutamyltransferase | Leukotriene C4 + Amino acid ⇌ LTD4 + 5-L-Glutamyl amino acid | cytosol | 2.3.2.2 | - | -

Subsystem: Arachidonic acid metabolism